Organism: Mus musculus
Category: Metabolite Pathway / Metabolic

Reactions among these elements:
1. Dihydroxyacetone phosphate + NADH => Glycerol 3-phosphate + NAD; enzyme: Glycerol-3-phosphate dehydrogenase [NAD(+)], cytoplasmic (Gpd1)
2. Isodocosanoyl-CoA + Glycerol 3-phosphate => Coenzyme A + LysoPA(i-22:0/0:0); enzyme: Glycerol-3-phosphate acyltransferase (Gpam)
3. LysoPA(i-22:0/0:0) + Anteisotridecanoyl-CoA => Coenzyme A + PA(i-22:0/a-13:0); enzyme: 1-Acyl-sn-glycerol-3-phosphate acyltransferase (Agpat2)
4. PA(i-22:0/a-13:0) + Water => DG(i-22:0/a-13:0/0:0) + Phosphate; enzyme: Phosphatidate phosphatase (Lpin1)
5. DG(i-22:0/a-13:0/0:0) + Nonadecanoyl-CoA => TG(i-22:0/a-13:0/19:0) + Coenzyme A; enzyme: Diacylglycerol O-acyltransferase

Proteins:
Glycerol-3-phosphate dehydrogenase [NAD(+)], cytoplasmic (Gpd1, P13707)

Metabolites:
Anteisotridecanoyl-CoA; Coenzyme A; DG(i-22:0/a-13:0/0:0); Dihydroxyacetone phosphate; Glycerol 3-phosphate; Hydrogen Ion; Isodocosanoyl-CoA; LysoPA(i-22:0/0:0); NAD; NADH; Nonadecanoyl-CoA; PA(i-22:0/a-13:0); Phosphate; TG(i-22:0/a-13:0/19:0); Water

Description:
A triglyceride (TG, triacylglycerol, TAG, or triacylglyceride) is an ester derived from glycerol and three fatty acids. Triglycerides are the main constituents of body fat in humans and other animals, as well as vegetable fat. They are also present in the blood to enable the bidirectional transference of adipose fat and blood glucose from the liver, and are a major component of human skin oils. (Wikipedia) De novo biosynthesis of triglycerides is also known as the phosphatidic acid pathway, and it is mainly associated with the liver and adipose tissue. All membrane-localized enzymes are coloured dark green in the image. First, dihydroxyacetone phosphate (or glycerone phosphate) from glycolysis is used by the cytosolic enzyme glycerol-3-phosphate dehydrogenase [NAD(+)] to synthesize sn-glycerol 3-phosphate. Second, the mitochondrial outer membrane enzyme glycerol-3-phosphate acyltransferase esterifies an acyl-group to the sn-1 position of sn-glycerol 3-phosphate to form 1-acyl-sn-glycerol 3-phosphate (lysophosphatidic acid or LPA). The next three steps are localized to the endoplasmic reticulum membrane. The enzyme 1-acyl-sn-glycerol-3-phosphate acyltransferase converts LPA into phosphatidic acid (1,2-diacyl-sn-glycerol 3-phosphate) by esterifying an acyl-group to the sn-2 position of the glycerol backbone. Next, magnesium-dependent phosphatidate phosphatase catalyzes the conversion of phosphatidic acid into diacylglycerol. Last, the enzyme diacylglycerol O-acyltransferase synthesizes triacylglycerol from diacylglycerol and a fatty acyl-CoA.

References:
PMID 3027100, PMID 3755721, PMID 3015943, PMID 1721057, PMID 16682971, PMID 16141072, PMID 9299423, PMID 14656967, PMID 15367102, PMID 11792863, PMID 11138012, PMID 9789033

Pathway: De Novo Triacylglycerol Biosynthesis TG(i-22:0/a-13:0/19:0) (SMP0149027)